One subsystem of Rhodobacter sphaeroides 265 (YiannisVasilas/Project), a genome-scale metabolic model of Cereibacter sphaeroides: 464 reactions and 169 genes (part 2 of 2).
The model file names no subsystems; reactions are grouped by the subsystem or pathway that their identifiers have in BiGG, VMH, KEGG or MetaCyc, so a group may be only a fragment of its pathway.

reaction | equation | compartment | EC | gene rule | PMID
4-Hydroxy-2-oxoglutarate  via proton symport | H [periplasm] + 4-Hydroxy-2-oxoglutarate [periplasm] -> H [cytosol] + 4-Hydroxy-2-oxoglutarate [cytosol] | several | - | - | -
D-Altronate  transport via diffusion | D-Altronate [extracellular] <-> D-Altronate [periplasm] | several | - | - | -
D-Altronate  via proton symport | H [periplasm] + D-Altronate [periplasm] <-> H [cytosol] + D-Altronate [cytosol] | several | - | - | -
Cys-Gly transport via diffusion | Cys-Gly [extracellular] <-> Cys-Gly [periplasm] | several | - | - | -
ABC Cys-Gly transporter | H2O [cytosol] + ATP [cytosol] + Cys-Gly [periplasm] -> ADP [cytosol] + Orthophosphate [cytosol] + H [cytosol] + Cys-Gly [cytosol] | several | - | - | -
Hippurate  transport via diffusion | Hippurate [extracellular] <-> Hippurate [periplasm] | several | - | - | -
Hippurate  via proton symport | H [periplasm] + Hippurate [periplasm] <-> H [cytosol] + Hippurate [cytosol] | several | - | - | -
Chitobiose  transport via diffusion | Chitobiose [extracellular] <-> Chitobiose [periplasm] | several | - | - | -
Chitobiose  via proton symport | H [periplasm] + Chitobiose [periplasm] <-> H [cytosol] + Chitobiose [cytosol] | several | - | - | -
D-1-Aminopropan-2-ol O-phosphate  transport via diffusion | D-1-Aminopropan-2-olO-phosphate [extracellular] <-> D-1-Aminopropan-2-olO-phosphate [periplasm] | several | - | - | -
D-1-Aminopropan-2-ol O-phosphate  via proton symport | H [periplasm] + D-1-Aminopropan-2-olO-phosphate [periplasm] <-> H [cytosol] + D-1-Aminopropan-2-olO-phosphate [cytosol] | several | - | - | -
(R)-2-Methylmalate  transport via diffusion | (R)-2-Methylmalate [extracellular] <-> (R)-2-Methylmalate [periplasm] | several | - | - | -
(R)-2-Methylmalate  via proton symport | H [periplasm] + (R)-2-Methylmalate [periplasm] -> H [cytosol] + (R)-2-Methylmalate [cytosol] | several | - | - | -
3-Phospho-D-glycerate  transport via diffusion | 3-Phospho-D-glycerate [extracellular] <-> 3-Phospho-D-glycerate [periplasm] | several | - | - | -
3-Phospho-D-glycerate  via proton symport | H [periplasm] + 3-Phospho-D-glycerate [periplasm] -> H [cytosol] + 3-Phospho-D-glycerate [cytosol] | several | - | - | -
Hydrogen sulfide transport via diffusion | Hydrogensulfide [extracellular] <-> Hydrogensulfide [periplasm] | several | - | - | -
Hydrogen sulfide via diffusion | Hydrogensulfide [periplasm] <-> Hydrogensulfide [cytosol] | several | - | unknown gene | -
Biotin transport via diffusion | Biotin [extracellular] <-> Biotin [periplasm] | several | - | - | -
ABC Biotin transporter | H2O [cytosol] + ATP [cytosol] + Biotin [periplasm] -> ADP [cytosol] + Orthophosphate [cytosol] + H [cytosol] + Biotin [cytosol] | several | - | - | -
Nicotinate transport via diffusion | Nicotinate [extracellular] <-> Nicotinate [periplasm] | several | - | - | -
ABC Nicotinate transporter | H2O [cytosol] + ATP [cytosol] + Nicotinate [periplasm] -> ADP [cytosol] + Orthophosphate [cytosol] + H [cytosol] + Nicotinate [cytosol] | several | - | - | -
Photon transport | Photon [extracellular] -> Photon [cytosol] | several | - | - | -
Dimethyl sulfoxide transport via diffusion | Dimethylsulfoxide [extracellular] <-> Dimethylsulfoxide [periplasm] | several | - | - | -
DMSO/TMAO-reductase | Ubiquinol [cytosol] + Dimethylsulfoxide [periplasm] -> H2O [cytosol] + Ubiquinone [cytosol] + Dimethylsulfide [periplasm] | several | 1.7.2.3 | 113_87 or 65_23 | -
Dimethyl sulfide transport via diffusion | Dimethylsulfide [extracellular] <-> Dimethylsulfide [periplasm] | several | - | - | -
Methanol  transport via diffusion | Methanol [extracellular] <-> Methanol [periplasm] | several | - | - | -
Methanol  via proton symport | H [periplasm] + Methanol [periplasm] -> H [cytosol] + Methanol [cytosol] | several | - | - | -
5'-Methylthioadenosine  transport via diffusion | 5'-Methylthioadenosine [extracellular] <-> 5'-Methylthioadenosine [periplasm] | several | - | - | -
5'-Methylthioadenosine  via proton symport | H [periplasm] + 5'-Methylthioadenosine [periplasm] <-> H [cytosol] + 5'-Methylthioadenosine [cytosol] | several | - | - | -
Glycolaldehyde  transport via diffusion | Glycolaldehyde [extracellular] <-> Glycolaldehyde [periplasm] | several | - | - | -
Glycolaldehyde  via proton symport | H [periplasm] + Glycolaldehyde [periplasm] <-> H [cytosol] + Glycolaldehyde [cytosol] | several | - | - | -
Methanethiol  transport via diffusion | Methanethiol [extracellular] <-> Methanethiol [periplasm] | several | - | - | -
Methanethiol  via proton symport | H [periplasm] + Methanethiol [periplasm] <-> H [cytosol] + Methanethiol [cytosol] | several | - | - | -
meso-Tartaric acid  transport via diffusion | meso-Tartaricacid [extracellular] <-> meso-Tartaricacid [periplasm] | several | - | - | -
meso-Tartaric acid  via proton symport | H [periplasm] + meso-Tartaricacid [periplasm] <-> H [cytosol] + meso-Tartaricacid [cytosol] | several | - | - | -
4-Coumarate  transport via diffusion | 4-Coumarate [extracellular] <-> 4-Coumarate [periplasm] | several | - | - | -
4-Coumarate  via proton symport | H [periplasm] + 4-Coumarate [periplasm] <-> H [cytosol] + 4-Coumarate [cytosol] | several | - | - | -
Selenide  transport via diffusion | Selenide [extracellular] <-> Selenide [periplasm] | several | - | - | -
Selenide  via proton symport | H [periplasm] + Selenide [periplasm] <-> H [cytosol] + Selenide [cytosol] | several | - | - | -
5-Methylcytosine  transport via diffusion | 5-Methylcytosine [extracellular] <-> 5-Methylcytosine [periplasm] | several | - | - | -
5-Methylcytosine  via proton symport | H [periplasm] + 5-Methylcytosine [periplasm] <-> H [cytosol] + 5-Methylcytosine [cytosol] | several | - | - | -
Aminoacetaldehyde  transport via diffusion | Aminoacetaldehyde [extracellular] <-> Aminoacetaldehyde [periplasm] | several | - | - | -
Aminoacetaldehyde  via proton symport | H [periplasm] + Aminoacetaldehyde [periplasm] <-> H [cytosol] + Aminoacetaldehyde [cytosol] | several | - | - | -
Ethanolamine  transport via diffusion | Ethanolamine [extracellular] <-> Ethanolamine [periplasm] | several | - | - | -
Ethanolamine  via proton symport | H [periplasm] + Ethanolamine [periplasm] <-> H [cytosol] + Ethanolamine [cytosol] | several | - | - | -
Dethiobiotin transport via diffusion | Dethiobiotin [extracellular] <-> Dethiobiotin [periplasm] | several | - | - | -
ABC Dethiobiotin transporter | H2O [cytosol] + ATP [cytosol] + Dethiobiotin [periplasm] -> ADP [cytosol] + Orthophosphate [cytosol] + H [cytosol] + Dethiobiotin [cytosol] | several | - | - | -
5'-Deoxyadenosine  transport via diffusion | 5'-Deoxyadenosine [extracellular] <-> 5'-Deoxyadenosine [periplasm] | several | - | - | -
5'-Deoxyadenosine  via proton symport | H [periplasm] + 5'-Deoxyadenosine [periplasm] <-> H [cytosol] + 5'-Deoxyadenosine [cytosol] | several | - | - | -
3-Sulfopyruvate  transport via diffusion | 3-Sulfopyruvate [extracellular] <-> 3-Sulfopyruvate [periplasm] | several | - | - | -
3-Sulfopyruvate  via proton symport | H [periplasm] + 3-Sulfopyruvate [periplasm] <-> H [cytosol] + 3-Sulfopyruvate [cytosol] | several | - | - | -
4-Aminobutyraldehyde  transport via diffusion | 4-Aminobutyraldehyde [extracellular] <-> 4-Aminobutyraldehyde [periplasm] | several | - | - | -
4-Aminobutyraldehyde  via proton symport | H [periplasm] + 4-Aminobutyraldehyde [periplasm] <-> H [cytosol] + 4-Aminobutyraldehyde [cytosol] | several | - | - | -
D-Proline transport via diffusion | D-Proline [extracellular] <-> D-Proline [periplasm] | several | - | - | -
ABC D-Proline transporter | H2O [cytosol] + ATP [cytosol] + D-Proline [periplasm] -> ADP [cytosol] + Orthophosphate [cytosol] + H [cytosol] + D-Proline [cytosol] | several | - | - | -
H+ transport via diffusion | H [extracellular] <-> H [periplasm] | several | - | - | -
Sulfite  transport via diffusion | Sulfite [extracellular] <-> Sulfite [periplasm] | several | - | - | -
Sulfite  via proton symport | H [periplasm] + Sulfite [periplasm] -> H [cytosol] + Sulfite [cytosol] | several | - | - | -
Malonate transport via proton symport | H [periplasm] + Malonate [periplasm] <-> H [cytosol] + Malonate [cytosol] | several | - | - | -
Diphosphate transport via proton symport | H [periplasm] + Diphosphate [periplasm] <-> Diphosphate [cytosol] + H [cytosol] | several | - | - | -
CMP transport via proton symport | H [periplasm] + CMP [periplasm] <-> CMP [cytosol] + H [cytosol] | several | - | - | -
2-Hydroxybutanoic acid transport via diffusion | 2-Hydroxybutanoic acid [extracellular] <-> 2-Hydroxybutanoic acid [periplasm] | several | - | - | -
2-Hydroxybutanoic acid transport via proton symport | H [periplasm] + 2-Hydroxybutanoic acid [periplasm] <-> H [cytosol] + 2-Hydroxybutanoic acid [cytosol] | several | - | - | -
2-Methylmaleate transport via diffusion | 2-Methylmaleate [extracellular] <-> 2-Methylmaleate [periplasm] | several | - | - | -
2-Methylmaleate transport via proton symport | H [periplasm] + 2-Methylmaleate [periplasm] <-> H [cytosol] + 2-Methylmaleate [cytosol] | several | - | - | -
(S,S)-Tartaric acid transport via diffusion | (S,S)-Tartaric acid [extracellular] <-> (S,S)-Tartaric acid [periplasm] | several | - | - | -
(S,S)-Tartaric acid transport via proton symport | H [periplasm] + (S,S)-Tartaric acid [periplasm] <-> H [cytosol] + (S,S)-Tartaric acid [cytosol] | several | - | - | -
3-Oxalomalate transport via diffusion | 3-Oxalomalate [extracellular] <-> 3-Oxalomalate [periplasm] | several | - | - | -
3-Oxalomalate transport via proton symport | H [periplasm] + 3-Oxalomalate [periplasm] <-> H [cytosol] + 3-Oxalomalate [cytosol] | several | - | - | -
Palatinose transport via diffusion | Palatinose [extracellular] <-> Palatinose [periplasm] | several | - | - | -
Palatinose transport via proton symport | H [periplasm] + Palatinose [periplasm] <-> H [cytosol] + Palatinose [cytosol] | several | - | - | -
(R,R)-Tartaric acid transport via diffusion | (R,R)-Tartaric acid [extracellular] <-> (R,R)-Tartaric acid [periplasm] | several | - | - | -
(R,R)-Tartaric acid transport via proton symport | H [periplasm] + (R,R)-Tartaric acid [periplasm] <-> H [cytosol] + (R,R)-Tartaricacid [cytosol] | several | - | - | -
(S)-2-Methylmalate transport via diffusion | Citramalate [extracellular] <-> Citramalate [periplasm] | several | - | - | -
(S)-2-Methylmalate transport via proton symport | H [periplasm] + Citramalate [periplasm] <-> H [cytosol] + Citramalate [cytosol] | several | - | - | -
Dextrin transport via diffusion | Dextrin [extracellular] <-> Dextrin [periplasm] | several | - | - | -
Dextrin transport via proton symport | H [periplasm] + Dextrin [periplasm] <-> H [cytosol] + Dextrin [cytosol] | several | - | - | -
4-Hydroxyphenylacetate transport via diffusion | 4-Hydroxyphenylacetate [extracellular] <-> 4-Hydroxyphenylacetate [periplasm] | several | - | - | -
4-Hydroxyphenylacetate transport via proton symport | H [periplasm] + 4-Hydroxyphenylacetate [periplasm] <-> H [cytosol] + 4-Hydroxyphenylacetate [cytosol] | several | - | - | -
Tyramine transport via diffusion | Tyramine [extracellular] <-> Tyramine [periplasm] | several | - | - | -
Tyramine transport via proton symport | H [periplasm] + Tyramine [periplasm] <-> H [cytosol] + Tyramine [cytosol] | several | - | - | -
Acetoin transport via diffusion | Acetoin [extracellular] <-> Acetoin [periplasm] | several | - | - | -
Acetoin transport via proton symport | H [periplasm] + Acetoin [periplasm] <-> H [cytosol] + Acetoin [cytosol] | several | - | - | -
5-Aminopentanoate transport via diffusion | 5-Aminopentanoate [extracellular] <-> 5-Aminopentanoate [periplasm] | several | - | - | -
5-Aminopentanoate transport via proton symport | H [periplasm] + 5-Aminopentanoate [periplasm] <-> H [cytosol] + 5-Aminopentanoate [cytosol] | several | - | - | -
4-Aminobutanoate transport via diffusion | 4-Aminobutanoate [extracellular] <-> 4-Aminobutanoate [periplasm] | several | - | - | -
4-Aminobutanoate transport via proton symport | H [periplasm] + 4-Aminobutanoate [periplasm] <-> H [cytosol] + 4-Aminobutanoate [cytosol] | several | - | - | -
D-Galacturonate transport via diffusion | D-Galacturonate [extracellular] <-> D-Galacturonate [periplasm] | several | - | - | -
D-Galacturonate transport via proton symport | H [periplasm] + D-Galacturonate [periplasm] <-> H [cytosol] + D-Galacturonate [cytosol] | several | - | - | -
Uridine transport via diffusion | Uridine [extracellular] <-> Uridine [periplasm] | several | - | - | -
Uridine ABC transporter | H2O [cytosol] + ATP [cytosol] + Uridine [periplasm] -> ADP [cytosol] + Orthophosphate [cytosol] + H [cytosol] + Uridine [cytosol] | several | - | - | -
Inosine transport via diffusion | Inosine [extracellular] <-> Inosine [periplasm] | several | - | - | -
Inosine transport via proton symport | H [periplasm] + Inosine [periplasm] <-> H [cytosol] + Inosine [cytosol] | several | - | - | -
Thymidine transport via diffusion | Thymidine [extracellular] <-> Thymidine [periplasm] | several | - | - | -
Thymidine transport via proton symport | H [periplasm] + Thymidine [periplasm] <-> H [cytosol] + Thymidine [cytosol] | several | - | - | -
Butanoic acid transport via diffusion | Butanoic acid [extracellular] <-> Butanoic acid [periplasm] | several | - | - | -
Butanoic acid transport via proton symport | H [periplasm] + Butanoic acid [periplasm] <-> H [cytosol] + Butanoic acid [cytosol] | several | - | - | -
Acetoacetate transport via diffusion | Acetoacetate [extracellular] <-> Acetoacetate [periplasm] | several | - | - | -
Acetoacetate transport via proton symport | H [periplasm] + Acetoacetate [periplasm] <-> H [cytosol] + Acetoacetate [cytosol] | several | - | - | -
?-Hydroxy Butyric Acid transport via diffusion | beta-Hydroxy Butyric Acid [extracellular] <-> beta-Hydroxy Butyric Acid [periplasm] | several | - | - | -
?-Hydroxy Butyric Acid transport via proton symport | H [periplasm] + beta-Hydroxy Butyric Acid [periplasm] <-> H [cytosol] + beta-Hydroxy Butyric Acid [cytosol] | several | - | - | -
5-Dehydro-D-gluconate transport via diffusion | 5-Dehydro-D-gluconate [extracellular] <-> 5-Dehydro-D-gluconate [periplasm] | several | - | - | -
5-Dehydro-D-gluconate transport via proton symport | H [periplasm] + 5-Dehydro-D-gluconate [periplasm] <-> H [cytosol] + 5-Dehydro-D-gluconate [cytosol] | several | - | - | -
D-Galactonolactone transport via diffusion | D-Galactonolactone [extracellular] <-> D-Galactonolactone [periplasm] | several | - | - | -
D-Galactonolactone transport via proton symport | H [periplasm] + D-Galactonolactone [periplasm] <-> H [cytosol] + D-Galactonolactone [cytosol] | several | - | - | -
Glycyl-L-Proline transport via diffusion | Glycyl-L-Proline [extracellular] <-> Glycyl-L-Proline [periplasm] | several | - | - | -
ABC Glycyl-L-Proline transporter | H2O [cytosol] + ATP [cytosol] + Glycyl-L-Proline [periplasm] -> ADP [cytosol] + Orthophosphate [cytosol] + H [cytosol] + Glycyl-L-Proline [cytosol] | several | - | - | -
L-Alanyl-Glycine transport via diffusion | L-Alanyl-Glycine [extracellular] <-> L-Alanyl-Glycine [periplasm] | several | - | - | -
ABC L-Alanyl-Glycine transporter | H2O [cytosol] + ATP [cytosol] + L-Alanyl-Glycine [periplasm] -> ADP [cytosol] + Orthophosphate [cytosol] + H [cytosol] + L-Alanyl-Glycine [cytosol] | several | - | - | -
Glycyl-L-Aspartic Acid transport via diffusion | Glycyl-L-Aspartic Acid [extracellular] <-> Glycyl-L-Aspartic Acid [periplasm] | several | - | - | -
ABC Glycyl-L-Aspartic Acid transporter | H2O [cytosol] + ATP [cytosol] + Glycyl-L-Aspartic Acid [periplasm] -> ADP [cytosol] + Orthophosphate [cytosol] + H [cytosol] + Glycyl-L-Aspartic Acid [cytosol] | several | - | - | -
Succinamic Acid transport via diffusion | Succinamic Acid [extracellular] <-> Succinamic Acid [periplasm] | several | - | - | -
ABC Succinamic Acid transporter | H2O [cytosol] + ATP [cytosol] + Succinamic Acid [periplasm] -> ADP [cytosol] + Orthophosphate [cytosol] + H [cytosol] + Succinamic Acid [cytosol] | several | - | - | -
L-Alaninamide transport via diffusion | L-Alaninamide [extracellular] <-> L-Alaninamide [periplasm] | several | - | - | -
ABC L-Alaninamide transporter | H2O [cytosol] + ATP [cytosol] + L-Alaninamide [periplasm] -> ADP [cytosol] + Orthophosphate [cytosol] + H [cytosol] + L-Alaninamide [cytosol] | several | - | - | -
Urate transport via diffusion | Urate [extracellular] <-> Urate [periplasm] | several | - | - | -
Urate transport via proton symport | H [periplasm] + Urate [periplasm] <-> H [cytosol] + Urate [cytosol] | several | - | - | -
Xanthosine transport via diffusion | Xanthosine [extracellular] <-> Xanthosine [periplasm] | several | - | - | -
Xanthosine transport via proton symport | H [periplasm] + Xanthosine [periplasm] <-> H [cytosol] + Xanthosine [cytosol] | several | - | - | -
Guanosine transport via diffusion | Guanosine [extracellular] <-> Guanosine [periplasm] | several | - | - | -
Guanosine transport via proton symport | H [periplasm] + Guanosine [periplasm] <-> H [cytosol] + Guanosine [cytosol] | several | - | - | -
Cytidine transport via diffusion | Cytidine [extracellular] <-> Cytidine [periplasm] | several | - | - | -
Cytidine transport via proton symport | H [periplasm] + Cytidine [periplasm] <-> H [cytosol] + Cytidine [cytosol] | several | - | - | -
N-Acetyl-D-glucosamine transport via diffusion | N-Acetyl-D-glucosamine [extracellular] <-> N-Acetyl-D-glucosamine [periplasm] | several | - | - | -
N-Acetyl-D-glucosamine transport via proton symport | H [periplasm] + N-Acetyl-D-glucosamine [periplasm] <-> H [cytosol] + N-Acetyl-D-glucosamine [cytosol] | several | - | - | -
Agmatine transport via diffusion | Agmatine [extracellular] <-> Agmatine [periplasm] | several | - | - | -
Agmatine transport via proton symport | H [periplasm] + Agmatine [periplasm] <-> H [cytosol] + Agmatine [cytosol] | several | - | - | -
L-Citrulline transport via diffusion | L-Citrulline [extracellular] <-> L-Citrulline [periplasm] | several | - | - | -
L-Citrulline transport via proton symport | H [periplasm] + L-Citrulline [periplasm] <-> H [cytosol] + L-Citrulline [cytosol] | several | - | - | -
D-Glutamate transport via diffusion | D-Glutamate [extracellular] <-> D-Glutamate [periplasm] | several | - | - | -
D-Glutamate transport via proton symport | H [periplasm] + D-Glutamate [periplasm] <-> H [cytosol] + D-Glutamate [cytosol] | several | - | - | -
L-Tyrosine transport via diffusion | L-Tyrosine [extracellular] <-> L-Tyrosine [periplasm] | several | - | - | -
L-Tyrosine transport via proton symport | H [periplasm] + L-Tyrosine [periplasm] <-> H [cytosol] + L-Tyrosine [cytosol] | several | - | - | -
Met-Ala transport via diffusion | Met-Ala [extracellular] <-> Met-Ala [periplasm] | several | - | - | -
ABC Met-Ala transporter | H2O [cytosol] + ATP [cytosol] + Met-Ala [periplasm] -> ADP [cytosol] + Orthophosphate [cytosol] + H [cytosol] + Met-Ala [cytosol] | several | - | - | -
Gly-Met transport via diffusion | Gly-Met [extracellular] <-> Gly-Met [periplasm] | several | - | - | -
ABC Gly-Met transporter | H2O [cytosol] + ATP [cytosol] + Gly-Met [periplasm] -> ADP [cytosol] + Orthophosphate [cytosol] + H [cytosol] + Gly-Met [cytosol] | several | - | - | -
Gly-Glu transport via diffusion | Gly-Glu [extracellular] <-> Gly-Glu [periplasm] | several | - | - | -
ABC Gly-Glu transporter | H2O [cytosol] + ATP [cytosol] + Gly-Glu [periplasm] -> ADP [cytosol] + Orthophosphate [cytosol] + H [cytosol] + Gly-Glu [cytosol] | several | - | - | -
Gly-Gln transport via diffusion | Gly-Gln [extracellular] <-> Gly-Gln [periplasm] | several | - | - | -
ABC Gly-Gln transporter | H2O [cytosol] + ATP [cytosol] + Gly-Gln [periplasm] -> ADP [cytosol] + Orthophosphate [cytosol] + H [cytosol] + Gly-Gln [cytosol] | several | - | - | -
Gly-Asn transport via diffusion | Gly-Asn [extracellular] <-> Gly-Asn [periplasm] | several | - | - | -
ABC Gly-Asn transporter | H2O [cytosol] + ATP [cytosol] + Gly-Asn [periplasm] -> ADP [cytosol] + Orthophosphate [cytosol] + H [cytosol] + Gly-Asn [cytosol] | several | - | - | -
Ala-Thr transport via diffusion | Ala-Thr [extracellular] <-> Ala-Thr [periplasm] | several | - | - | -
ABC Ala-Thr transporter | H2O [cytosol] + ATP [cytosol] + Ala-Thr [periplasm] -> ADP [cytosol] + Orthophosphate [cytosol] + H [cytosol] + Ala-Thr [cytosol] | several | - | - | -
Ala-Leu transport via diffusion | Ala-Leu [extracellular] <-> Ala-Leu [periplasm] | several | - | - | -
ABC Ala-Leu transporter | H2O [cytosol] + ATP [cytosol] + Ala-Leu [periplasm] -> ADP [cytosol] + Orthophosphate [cytosol] + H [cytosol] + Ala-Leu [cytosol] | several | - | - | -
Ala-His transport via diffusion | Ala-His [extracellular] <-> Ala-His [periplasm] | several | - | - | -
ABC Ala-His transporter | H2O [cytosol] + ATP [cytosol] + Ala-His [periplasm] -> ADP [cytosol] + Orthophosphate [cytosol] + H [cytosol] + Ala-His [cytosol] | several | - | - | -
Ala-Glu transport via diffusion | Ala-Glu [extracellular] <-> Ala-Glu [periplasm] | several | - | - | -
ABC Ala-Glu transporter | H2O [cytosol] + ATP [cytosol] + Ala-Glu [periplasm] -> ADP [cytosol] + Orthophosphate [cytosol] + H [cytosol] + Ala-Glu [cytosol] | several | - | - | -
Ala-Gln transport via diffusion | Ala-Gln [extracellular] <-> Ala-Gln [periplasm] | several | - | - | -
ABC Ala-Gln transporter | H2O [cytosol] + ATP [cytosol] + Ala-Gln [periplasm] -> ADP [cytosol] + Orthophosphate [cytosol] + H [cytosol] + Ala-Gln [cytosol] | several | - | - | -
Ala-Asp transport via diffusion | Ala-Asp [extracellular] <-> Ala-Asp [periplasm] | several | - | - | -
ABC Ala-Asp transporter | H2O [cytosol] + ATP [cytosol] + Ala-Asp [periplasm] -> ADP [cytosol] + Orthophosphate [cytosol] + H [cytosol] + Ala-Asp [cytosol] | several | - | - | -
D-lactamide transport via diffusion | D-lactamide [extracellular] <-> D-lactamide [periplasm] | several | - | - | -
ABC D-lactamide transporter | H2O [cytosol] + ATP [cytosol] + D-lactamide [periplasm] -> ADP [cytosol] + Orthophosphate [cytosol] + H [cytosol] + D-lactamide [cytosol] | several | - | - | -
L-lactamide transport via diffusion | L-lactamide [extracellular] <-> L-lactamide [periplasm] | several | - | - | -
ABC L-lactamide transporter | H2O [cytosol] + ATP [cytosol] + L-lactamide [periplasm] -> ADP [cytosol] + Orthophosphate [cytosol] + H [cytosol] + L-lactamide [cytosol] | several | - | - | -
Allantoin transport via diffusion | Allantoin [extracellular] <-> Allantoin [periplasm] | several | - | - | -
Allantoin transport via proton symport | Sodium [periplasm] + Allantoin [periplasm] <-> Sodium [cytosol] + Allantoin [cytosol] | several | - | - | -
Histamine transport via diffusion | Histamine [extracellular] <-> Histamine [periplasm] | several | - | - | -
Histamine transport via proton symport | H [periplasm] + Histamine [periplasm] <-> H [cytosol] + Histamine [cytosol] | several | - | - | -
D-Serine transport via diffusion | D-Serine [extracellular] <-> D-Serine [periplasm] | several | - | - | -
D-Serine ABC transporter | H2O [cytosol] + ATP [cytosol] + D-Serine [periplasm] -> ADP [cytosol] + Orthophosphate [cytosol] + H [cytosol] + D-Serine [cytosol] | several | - | - | -
D-Lysine transport via diffusion | D-Lysine [extracellular] <-> D-Lysine [periplasm] | several | - | - | -
D-Lysine transport via proton symport | H [periplasm] + D-Lysine [periplasm] <-> H [cytosol] + D-Lysine [cytosol] | several | - | - | -
D-Asparagine transport via diffusion | D-Asparagine [extracellular] <-> D-Asparagine [periplasm] | several | - | - | -
D-Asparagine transport via proton symport | H [periplasm] + D-Asparagine [periplasm] <-> H [cytosol] + D-Asparagine [cytosol] | several | - | - | -
Triphosphate transport via diffusion | Triphosphate [extracellular] <-> Triphosphate [periplasm] | several | - | - | -
Triphosphate transport via proton symport | H [periplasm] + Triphosphate [periplasm] <-> H [cytosol] + Triphosphate [cytosol] | several | - | - | -
Diphosphate transport via diffusion | Diphosphate [extracellular] <-> Diphosphate [periplasm] | several | - | - | -
Carbamoyl phosphate transport via diffusion | Carbamoyl phosphate [extracellular] <-> Carbamoyl phosphate [periplasm] | several | - | - | -
Carbamoyl phosphate transport via proton symport | H [periplasm] + Carbamoyl phosphate [periplasm] <-> H [cytosol] + Carbamoylphosphate [cytosol] | several | - | - | -
2-Phospho-D-glycerate transport via diffusion | 2-Phospho-D-glycerate [extracellular] <-> 2-Phospho-D-glycerate [periplasm] | several | - | - | -
2-Phospho-D-glycerate transport via proton symport | H [periplasm] + 2-Phospho-D-glycerate [periplasm] <-> H [cytosol] + 2-Phospho-D-glycerate [cytosol] | several | - | - | -
GMP transport via diffusion | GMP [extracellular] <-> GMP [periplasm] | several | - | - | -
GMP transport via proton symport | H [periplasm] + GMP [periplasm] <-> H [cytosol] + GMP [cytosol] | several | - | - | -
Phosphoenolpyruvate transport via diffusion | Phosphoenolpyruvate [extracellular] <-> Phosphoenolpyruvate [periplasm] | several | - | - | -
Phosphoenolpyruvate transport via proton symport | H [periplasm] + Phosphoenolpyruvate [periplasm] <-> Phosphoenolpyruvate [cytosol] + H [cytosol] | several | - | - | -
D-Glucose 6-phosphate transport via diffusion | D-Glucose 6-phosphate [extracellular] <-> D-Glucose 6-phosphate [periplasm] | several | - | - | -
D-Glucose 6-phosphate transport via proton symport | H [periplasm] + D-Glucose 6-phosphate [periplasm] <-> H [cytosol] + D-Glucose6-phosphate [cytosol] | several | - | - | -
D-Glucosamine 6-phosphate transport via diffusion | D-Glucosamine 6-phosphate [extracellular] <-> D-Glucosamine 6-phosphate [periplasm] | several | - | - | -
D-Glucosamine 6-phosphate transport via proton symport | H [periplasm] + D-Glucosamine 6-phosphate [periplasm] <-> H [cytosol] + D-Glucosamine6-phosphate [cytosol] | several | - | - | -
CMP transport via diffusion | CMP [extracellular] <-> CMP [periplasm] | several | - | - | -
D-Mannose 6-phosphate transport via diffusion | D-Mannose 6-phosphate [extracellular] <-> D-Mannose 6-phosphate [periplasm] | several | - | - | -
O-Phospho-L-serine transport via diffusion | O-Phospho-L-serine [extracellular] <-> O-Phospho-L-serine [periplasm] | several | - | - | -
O-Phospho-L-serine transport via proton symport | H [periplasm] + O-Phospho-L-serine [periplasm] <-> H [cytosol] + O-Phospho-L-serine [cytosol] | several | - | - | -
UMP transport via diffusion | UMP [extracellular] <-> UMP [periplasm] | several | - | - | -
UMP transport via proton symport | H [periplasm] + UMP [periplasm] <-> H [cytosol] + UMP [cytosol] | several | - | - | -
dTMP transport via diffusion | dTMP [extracellular] <-> dTMP [periplasm] | several | - | - | -
dTMP transport via proton symport | H [periplasm] + dTMP [periplasm] <-> H [cytosol] + dTMP [cytosol] | several | - | - | -
Trimetaphosphate transport via diffusion | Trimetaphosphate [extracellular] <-> Trimetaphosphate [periplasm] | several | - | - | -
Trimetaphosphate transport via proton symport | H [periplasm] + Trimetaphosphate [periplasm] <-> H [cytosol] + Trimetaphosphate [cytosol] | several | - | - | -
Glycerol 2-phosphate transport via diffusion | Glycerol 2-phosphate [extracellular] <-> Glycerol 2-phosphate [periplasm] | several | - | - | -
Glycerol 2-phosphate transport via proton symport | H [periplasm] + Glycerol 2-phosphate [periplasm] <-> H [cytosol] + Glycerol 2-phosphate [cytosol] | several | - | - | -
2-Phosphoglycolate transport via diffusion | 2-Phosphoglycolate [extracellular] <-> 2-Phosphoglycolate [periplasm] | several | - | - | -
2-Phosphoglycolate transport via proton symport | H [periplasm] + 2-Phosphoglycolate [periplasm] <-> H [cytosol] + 2-Phosphoglycolate [cytosol] | several | - | - | -
6-Phospho-D-gluconate transport via diffusion | 6-Phospho-D-gluconate [extracellular] <-> 6-Phospho-D-gluconate [periplasm] | several | - | - | -
6-Phospho-D-gluconate transport via proton symport | H [periplasm] + 6-Phospho-D-gluconate [periplasm] <-> H [cytosol] + 6-Phospho-D-gluconate [cytosol] | several | - | - | -
3',5'-Cyclic CMP transport via diffusion | 3',5'-Cyclic CMP [extracellular] <-> 3',5'-Cyclic CMP [periplasm] | several | - | - | -
3',5'-Cyclic CMP transport via proton symport | H [periplasm] + 3',5'-Cyclic CMP [periplasm] <-> H [cytosol] + 3',5'-Cyclic CMP [cytosol] | several | - | - | -
L-Arginine phosphate transport via diffusion | L-Arginine phosphate [extracellular] <-> L-Arginine phosphate [periplasm] | several | - | - | -
L-Arginine phosphate transport via proton symport | H [periplasm] + L-Arginine phosphate [periplasm] <-> H [cytosol] + L-Arginine phosphate [cytosol] | several | - | - | -
D-O-Phosphoserine transport via diffusion | D-O-Phosphoserine [extracellular] <-> D-O-Phosphoserine [periplasm] | several | - | - | -
D-O-Phosphoserine transport via proton symport | H [periplasm] + D-O-Phosphoserine [periplasm] <-> H [cytosol] + D-O-Phosphoserine [cytosol] | several | - | - | -
Phosphotyrosine transport via diffusion | Phosphotyrosine [extracellular] <-> Phosphotyrosine [periplasm] | several | - | - | -
Phosphotyrosine transport via proton symport | H [periplasm] + Phosphotyrosine [periplasm] <-> H [cytosol] + Phosphotyrosine [cytosol] | several | - | - | -
Phosphocreatine transport via diffusion | Phosphocreatine [extracellular] <-> Phosphocreatine [periplasm] | several | - | - | -
Phosphocreatine transport via proton symport | H [periplasm] + Phosphocreatine [periplasm] <-> H [cytosol] + Phosphocreatine [cytosol] | several | - | - | -
Ethanolamine phosphate transport via diffusion | Ethanolamine phosphate [extracellular] <-> Ethanolamine phosphate [periplasm] | several | - | - | -
Ethanolamine phosphate transport via proton symport | H [periplasm] + Ethanolamine phosphate [periplasm] <-> H [cytosol] + Ethanolamine phosphate [cytosol] | several | - | - | -
Sulfur transport via diffusion | Sulfur [extracellular] <-> Sulfur [periplasm] | several | - | - | -
Sulfur transport via proton symport | H [periplasm] + Sulfur [periplasm] <-> H [cytosol] + Sulfur [cytosol] | several | - | - | -
D-Cysteine transport via diffusion | D-Cysteine [extracellular] <-> D-Cysteine [periplasm] | several | - | - | -
D-Cysteine transport via proton symport | H [periplasm] + D-Cysteine [periplasm] <-> H [cytosol] + D-Cysteine [cytosol] | several | - | - | -
Tetrathionate transport via diffusion | Tetrathionate [extracellular] <-> Tetrathionate [periplasm] | several | - | - | -
Tetrathionate transport via proton symport | H [periplasm] + Tetrathionate [periplasm] <-> H [cytosol] + Tetrathionate [cytosol] | several | - | - | -
2-Deoxy-D-glucose 6-phosphate transport via diffusion | 2-Deoxy-D-glucose 6-phosphate [extracellular] <-> 2-Deoxy-D-glucose 6-phosphate [periplasm] | several | - | - | -
2-Deoxy-D-glucose 6-phosphate transport via proton symport | H [periplasm] + 2-Deoxy-D-glucose 6-phosphate [periplasm] <-> H [cytosol] + 2-Deoxy-D-glucose 6-phosphate [cytosol] | several | - | - | -
2-Deoxy-D-glucose transport via diffusion | 2-Deoxy-D-glucose [extracellular] <-> 2-Deoxy-D-glucose [periplasm] | several | - | - | -
2-Deoxy-D-glucose transport via proton symport | H [periplasm] + 2-Deoxy-D-glucose [periplasm] <-> H [cytosol] + 2-Deoxy-D-glucose [cytosol] | several | - | - | -
Glycogen transport | Glycogen [extracellular] <-> Glycogen [periplasm] | several | - | - | -
Glycogen transport | H [periplasm] + Glycogen [periplasm] <-> H [cytosol] + Glycogen [cytosol] | several | - | - | -
3-Hydroxypropanoate transport via diffusion | 3-Hydroxypropanoate [extracellular] <-> 3-Hydroxypropanoate [periplasm] | several | - | - | -
3-Hydroxypropanoate transport via proton symport | H [periplasm] + 3-Hydroxypropanoate [periplasm] <-> H [cytosol] + 3-Hydroxypropanoate [cytosol] | several | - | - | -
Creatine transport via diffusion | Creatine [extracellular] <-> Creatine [periplasm] | several | - | - | -
Creatine transport via proton symport | H [periplasm] + Creatine [periplasm] <-> H [cytosol] + Creatine [cytosol] | several | - | - | -
Phosphonoacetate transport via diffusion | Phosphonoacetate [extracellular] <-> Phosphonoacetate [periplasm] | several | - | - | -
Phosphonoacetate transport via proton symport | H [periplasm] + Phosphonoacetate [periplasm] <-> H [cytosol] + Phosphonoacetate [cytosol] | several | - | - | -
L-Threonine O-3-phosphate transport via diffusion | L-Threonine O-3-phosphate [extracellular] <-> L-Threonine O-3-phosphate [periplasm] | several | - | - | -
L-Threonine O-3-phosphate transport via proton symport | H [periplasm] + L-Threonine O-3-phosphate [periplasm] <-> H [cytosol] + L-Threonine O-3-phosphate [cytosol] | several | - | - | -
L-Cystathionine transport via diffusion | L-Cystathionine [extracellular] <-> L-Cystathionine [periplasm] | several | - | - | -
L-Cystathionine transport via proton symport | H [periplasm] + L-Cystathionine [periplasm] <-> H [cytosol] + L-Cystathionine [cytosol] | several | - | - | -
D-Methionine transport via diffusion | D-Methionine [extracellular] <-> D-Methionine [periplasm] | several | - | - | -
D-Methionine ABC transporter | H2O [cytosol] + ATP [cytosol] + D-Methionine [periplasm] -> ADP [cytosol] + Orthophosphate [cytosol] + H [cytosol] + D-Methionine [cytosol] | several | - | - | -
Hypotaurine transport via diffusion | Hypotaurine [extracellular] <-> Hypotaurine [periplasm] | several | - | - | -
Hypotaurine transport via proton symport | H [periplasm] + Hypotaurine [periplasm] <-> H [cytosol] + Hypotaurine [cytosol] | several | - | - | -
D-Galactarate transport via diffusion | D-Galactarate [extracellular] <-> D-Galactarate [periplasm] | several | - | - | -
D-Galactarate transport via proton symport | H [periplasm] + D-Galactarate [periplasm] <-> H [cytosol] + D-Galactarate [cytosol] | several | - | - | -
Methyl D-lactate transport via diffusion | Methyl D-lactate [extracellular] <-> Methyl D-lactate [periplasm] | several | - | - | -
Methyl D-lactate ABC transporter | H2O [cytosol] + ATP [cytosol] + Methyl D-lactate [periplasm] -> ADP [cytosol] + Orthophosphate [cytosol] + H [cytosol] + Methyl D-lactate [cytosol] | several | - | - | -
ubiquinol-cytochrome c reductase, iron-sulfur protein | 2 H [cytosol] + 2 Ferricytochromec [cytosol] + Ubiquinol [cytosol] <-> 2 Ferrocytochromec [cytosol] + Ubiquinone [cytosol] + 4 H [periplasm] | several | 1.10.2.2 | 82_23 | -
cytochrome c oxidase, aa3 type/ cbb3-type cytochrome c oxidase | Oxygen [cytosol] + 8 H [cytosol] + 4 Ferrocytochromec [cytosol] -> 2 H2O [cytosol] + 4 Ferricytochromec [cytosol] + 4 H [periplasm] | several | 1.9.3.1 | 86_9 or 73_92 or 81_47 or 110_36 or 81_48 or 129_80 or 46_12 or 46_13 or 71_5 or 86_5 | -

Subsystem: Transport